One subsystem of halo_keggmodel_1 (Halo-GEM), a genome-scale metabolic model of an organism that the file does not name: 13 reactions and 1 gene.

reaction | equation | compartment | EC | gene rule | PMID
3,4-dihydroxy-L-phenylalanine:oxygen 4,5-oxidoreductase (decyclizing) | Oxygen + 3,4-Dihydroxy-L-phenylalanine → 4,5-seco-Dopa | system | 1.13.11.- | g2149 | -
R08837 | 4,5-seco-Dopa → H2O + Betalamic acid | system | - | - | -
R08818 | Betalamic acid + cyclo-Dopa-glucuronylglucoside → H2O + Amaranthin | system | - | - | -
R08820 | Betalamic acid + cyclo-Dopa 5-O-glucoside → H2O + Betanin | system | - | - | -
R08821 | 2-Carboxy-2,3-dihydro-5,6-dihydroxyindole + Betalamic acid → H2O + Betanidin | system | - | - | -
R08829 | Dopaxanthin quinone ⇌ Betanidin | system | - | - | -
R08825 | L-Tyrosine + Betalamic acid ⇌ H2O + Portulacaxanthin II | system | - | - | -
R08827 | 3,4-Dihydroxy-L-phenylalanine + Betalamic acid → H2O + Dopaxanthin | system | - | - | -
R08831 | 3-Methoxytyramine + Betalamic acid → H2O + 3-Methoxytyramine-betaxanthin | system | - | - | -
R08834 | Betalamic acid + 2-Descarboxy-cyclo-dopa → H2O + 2-Descarboxy-betanidin | system | - | - | -
R08835 | Dopamine + Betalamic acid ⇌ H2O + Miraxanthin-V | system | - | - | -
rxn11972 | Dopaquinone ⇌ 2-Carboxy-2,3-dihydro-5,6-dihydroxyindole | system | - | - | -
R08833 | Dopamine quinone → 2-Descarboxy-cyclo-dopa | system | - | - | -

Subsystem: Betalain biosynthesis